KBase model GCF_000732945.1: Inorganic Ion Transport and Metabolism
Organism: Corynebacterium atypicum
8 reactions and 15 genes.
The model file names no subsystems; reactions are grouped by the subsystem or pathway that their identifiers have in BiGG, VMH, KEGG or MetaCyc, so a group may be only a fragment of its pathway.

- H+ [extracellular space] + Nitrite [extracellular space] ⇌ H+ [cytosol] + Nitrite [cytosol]. nitrite transport in via proton symport, reversible, encoded by CATYP_RS02065.
- H2O [cytosol] + ATP [cytosol] + Cd2+ [cytosol] → ADP [cytosol] + Phosphate [cytosol] + H+ [cytosol] + Cd2+ [extracellular space]. Cadmium-translocating P-type ATPase (EC 3.6.3.3, 3.6.3.46, 3.A.3.-.-), encoded by CATYP_RS09975.
- H2O [cytosol] + ATP [cytosol] + Fe2+ [extracellular space] → ADP [cytosol] + Phosphate [cytosol] + H+ [cytosol] + Fe2+ [cytosol]. iron (II) transport via ABC system, encoded by CATYP_RS06625.
- H2O [cytosol] + ATP [cytosol] + Phosphate [extracellular space] ⇌ ADP [cytosol] + 2 Phosphate [cytosol] + H+ [cytosol]. phosphate-transporting ATPase (EC 3.6.3.27, 3.A.1.7.-, 7.3.2.1), encoded by CATYP_RS08585 and CATYP_RS08590 and CATYP_RS08575 and CATYP_RS08580.
- H2O [cytosol] + ATP [cytosol] + Zn2+ [extracellular space] → ADP [cytosol] + Phosphate [cytosol] + Zn2+ [cytosol] + H+ [cytosol]. zinc transport via ABC system (EC 3.A.1.15.-, 7.2.2.s), encoded by CATYP_RS00855 and CATYP_RS07065 and CATYP_RS00865 and CATYP_RS08785 and CATYP_RS07055 and CATYP_RS08780 and CATYP_RS08770.
- H2O [cytosol] + ATP [cytosol] + Sulfate [extracellular space] → ADP [cytosol] + Phosphate [cytosol] + Sulfate [cytosol] + H+ [cytosol]. sulfate-transporting ATPase (EC 3.6.3.25), encoded by CATYP_RS09310.
- H2O [cytosol] + ATP [cytosol] + fe3 [extracellular space] → ADP [cytosol] + Phosphate [cytosol] + H+ [cytosol] + fe3 [cytosol]. ATP phosphohydrolase (ferric-ion-transporting) (EC 3.6.3.30, 7.2.2.e), no gene assigned.
- H2O [cytosol] + ATP [cytosol] + Hg2+ [cytosol] → ADP [cytosol] + Phosphate [cytosol] + H+ [cytosol] + Hg2+ [extracellular space]. Mercury (Hg+2) ABC transporter, encoded by CATYP_RS09975.

Genes: CATYP_RS02065, CATYP_RS09975, CATYP_RS06625, CATYP_RS08585, CATYP_RS08590, CATYP_RS08575, CATYP_RS08580, CATYP_RS00855, CATYP_RS07065, CATYP_RS00865, CATYP_RS08785, CATYP_RS07055, CATYP_RS08780, CATYP_RS08770, CATYP_RS09310